alpha-Linolenic acid metabolism - Actinobacillus pleuropneumoniae JL03 (serotype 3)
KEGG pathway apj00592
Organism: Actinobacillus pleuropneumoniae JL03 (serotype 3) (Prokaryotes > Bacteria > other Gammaproteobacteria > Actinobacillus)
Derived from the reference map by orthology, which does not show that the pathway is active here.
Class: Metabolism > Lipid metabolism

## Reactions
  3-Oxo-OPC8-CoA => OPC6-CoA. OPC6-CoA + Acetyl-CoA <=> CoA + 3-Oxo-OPC8-CoA (R07891, EC 2.3.1.16). Catalysed by acetyl-CoA acyltransferase: fadI (APJL_0899).
  3-Oxo-OPC6-CoA => OPC4-CoA. OPC4-CoA + Acetyl-CoA <=> CoA + 3-Oxo-OPC6-CoA (R07895, EC 2.3.1.16). Catalysed by acetyl-CoA acyltransferase: fadI.
  3-Oxo-OPC4-CoA => (+)-7-Isojasmonic acid CoA. (+)-7-Isojasmonic acid CoA + Acetyl-CoA <=> CoA + 3-Oxo-OPC4-CoA (R07899, EC 2.3.1.16). Catalysed by acetyl-CoA acyltransferase: fadI.
